One subsystem of KBase model GCF_000747315.1, a genome-scale metabolic model of Corynebacterium ureicelerivorans: 18 reactions and 16 genes.
The model file names no subsystems; reactions are grouped by the subsystem or pathway that their identifiers have in BiGG, VMH, KEGG or MetaCyc, so a group may be only a fragment of its pathway.

- 2-Oxoglutarate + N-Acetylornithine ⇌ L-Glutamate + 2-Acetamido-5-oxopentanoate in the cytosol. N2-Acetyl-L-ornithine:2-oxoglutarate aminotransferase (EC 2.6.1.11), encoded by CUREI_RS05600.
- ATP + L-Glutamate ⇌ ADP + L-Glutamyl 5-phosphate in the cytosol. ATP:L-glutamate 5-phosphotransferase (EC 2.7.2.11), encoded by CUREI_RS08605.
- NADPH + H+ + L-Glutamyl 5-phosphate → NADP + Phosphate + L-Glutamate5-semialdehyde in the cytosol. L-glutamate-5-semialdehyde:NADP+ 5-oxidoreductase (phosphorylating) (EC 1.2.1.41), encoded by CUREI_RS08595.
- L-Glutamate5-semialdehyde → H2O + H+ + 1-Pyrroline-5-carboxylate in the cytosol. L-glutamate 5-semialdehyde dehydratase (spontaneous), no gene assigned.
- NADP + L-Proline ⇌ NADPH + 2 H+ + 1-Pyrroline-5-carboxylate in the cytosol. L-Proline:NADP+ 5-oxidoreductase (EC 1.5.1.2), encoded by CUREI_RS01015.
- NAD + L-Proline ⇌ NADH + 2 H+ + 1-Pyrroline-5-carboxylate in the cytosol. L-Proline:NAD+ 5-oxidoreductase (EC 1.5.1.2), encoded by CUREI_RS01015.
- Acetyl-CoA + L-Glutamate → CoA + H+ + N-Acetyl-L-glutamate in the cytosol. Acetyl-CoA:L-glutamate N-acetyltransferase (EC 2.3.1.1), encoded by CUREI_RS05590 and CUREI_RS11800.
- L-Glutamate + N-Acetylornithine ⇌ Ornithine + N-Acetyl-L-glutamate in the cytosol. N2-Acetyl-L-ornithine:L-glutamate N-acetyltransferase (EC 2.3.1.35), encoded by CUREI_RS05590.
- Ornithine → NH3 + L-Proline in the cytosol. L-ornithine ammonia-lyase (cyclizing; L-proline-forming) (EC 4.3.1.12), encoded by CUREI_RS08225 and CUREI_RS08220.
- H2O + N-Acetylornithine ⇌ Acetate + Ornithine in the cytosol. N2-Acetyl-L-ornithine amidohydrolase (EC 3.5.1.14, 3.5.1.16), encoded by CUREI_RS00260.
- Ornithine + Carbamoylphosphate → Phosphate + H+ + Citrulline in the cytosol. Carbamoyl-phosphate:L-ornithine carbamoyltransferase (EC 2.1.3.3), encoded by CUREI_RS05605.
- Ornithine + H+ → CO2 + Putrescine in the cytosol. L-ornithine carboxy-lyase (putrescine-forming) (EC 4.1.1.17), no gene assigned.
- ATP + N-Acetyl-L-glutamate ⇌ ADP + n-acetylglutamyl-phosphate in the cytosol. ATP:N-acetyl-L-glutamate 5-phosphotransferase (EC 2.7.2.8), encoded by CUREI_RS05595.
- NADPH + H+ + n-acetylglutamyl-phosphate → NADP + Phosphate + 2-Acetamido-5-oxopentanoate in the cytosol. N-acetyl-L-glutamate-5-semialdehyde:NADP+ 5-oxidoreductase (phosphrylating) (EC 1.2.1.38), encoded by CUREI_RS05585.
- H2O + 4-Guanidinobutanamide → NH3 + 4-Guanidinobutanoate in the cytosol. 4-Guanidinobutanamide amidohydrolase (EC 3.5.1.4), encoded by CUREI_RS09875.
- H2O + NADP + 4-Aminobutanal → NADPH + 2 H+ + GABA in the cytosol. 4-Aminobutyraldehyde:NAD+ oxidoreductase (EC 1.2.1.3), encoded by CUREI_RS07110 and CUREI_RS09920.
- H2O + NAD + 4-Aminobutanal → NADH + 2 H+ + GABA in the cytosol. 4-aminobutanal:NAD+ 1-oxidoreductase (EC 1.2.1.-, 1.2.1.19, 1.2.1.3), encoded by CUREI_RS07110 and CUREI_RS09920.
- H2O + 3 H+ + Allophanate → 2 CO2 + 2 NH3 in the cytosol. Urea-1-carboxylate amidohydrolase (EC 3.5.1.54), encoded by CUREI_RS03780.

Subsystem: Arginine and proline metabolism